One subsystem of EMBL GEMs Ruminococcus albus 7 DSM 20455, a genome-scale metabolic model of Ruminococcus albus 7 DSM 20455: 4 reactions and 2 genes.
The model file names no subsystems; reactions are grouped by the subsystem or pathway that their identifiers have in BiGG, VMH, KEGG or MetaCyc, so a group may be only a fragment of its pathway.

1. Galactose 1 phosphate uridylyltransferase, EC 2.7.7.64
   Alpha-D-Galactose 1-phosphate + H+ + UTP <=> Diphosphate + UDPgalactose  (cytosol)
   Genes: WP_013498741.1

2. Raffinose galactohydrolase, EC 3.2.1.22
   H2O + Raffinose => D-Galactose + Sucrose  (cytosol)
   Genes: WP_013496902.1

3. Beta-glucuronidase (tryptophanyl)
   H2O + Tryptophanyl-beta-D-glucuronide => D-Glucuronate + H+ + L-Tryptophan  (cytosol)

4. Glucuronosyltransferase (tryptophanyl)
   L-Tryptophan + UDP-D-glucuronate <=> UDP + Tryptophanyl-beta-D-glucuronide  (cytosol)

Subsystem: Galactose metabolism